phaeogem Thalassiosira pseudonana: 8-amino-7-oxononanoate biosynthesis I
Organism: Thalassiosira pseudonana
9 reactions and 13 genes.

- a malonyl-[acp] methyl ester + a malonyl-[acp] + H+ => a 3-oxoglutaryl-[acp] methyl ester + CO2 + a soluble [acyl-carrier protein] in the cytosol. 3-oxo-glutaryl-[acp] methyl ester synthase, encoded by (THAPSDRAFT_262879) or (THAPSDRAFT_5021).
- a 3-oxoglutaryl-[acp] methyl ester + NADPH + H+ => a (3R)-3-hydroxyglutaryl-[acp] methyl ester + NADP+ in the cytosol. 3-oxo-glutaryl-[acp] methyl ester reductase, encoded by (THAPS_35740) or (THAPSDRAFT_32067) or (THAPSDRAFT_270321 and THAPSDRAFT_3848).
- a (3R)-3-hydroxyglutaryl-[acp] methyl ester => a (2E)-enoylglutaryl-[acp] methyl ester + H2O in the cytosol. RXN-11477, encoded by THAPSDRAFT_34681.
- a (2E)-enoylglutaryl-[acp] methyl ester + NADH + H+ => a glutaryl-[acp] methyl ester + NAD+ in the cytosol. RXN-11478, encoded by THAPSDRAFT_32860.
- a glutaryl-[acp] methyl ester + a malonyl-[acp] + H+ => a 3-oxopimeloyl-[acp] methyl ester + CO2 + a soluble [acyl-carrier protein] in the cytosol. RXN-11479, encoded by (THAPSDRAFT_262879) or (THAPSDRAFT_5021).
- a 3-oxopimeloyl-[acp] methyl ester + NADPH + H+ => a (3R)-3-hydroxypimeloyl-[acp] methyl ester + NADP+ in the cytosol. 3-oxo-pimeloyl-[acp] methyl ester reductase, encoded by (THAPS_35740) or (THAPSDRAFT_32067) or (THAPSDRAFT_270321 and THAPSDRAFT_3848).
- a (3R)-3-hydroxypimeloyl-[acp] methyl ester => a (2E)-enoylpimeloyl-[acp] methyl ester + H2O in the cytosol. RXN-11481, encoded by THAPSDRAFT_34681.
- a (2E)-enoylpimeloyl-[acp] methyl ester + NADH + H+ => a pimeloyl-[acp] methyl ester + NAD+ in the cytosol. RXN-11482, encoded by THAPSDRAFT_32860.
- a pimeloyl-[acp] + L-alanine + H+ => (8S)-8-amino-7-oxononanoate + CO2 + a soluble [acyl-carrier protein] in the cytosol. oxononanoate synthase, encoded by (THAPSDRAFT_31216) or (THAPSDRAFT_262610) or (THAPSDRAFT_268266) or (THAPSDRAFT_262514) or (THAPSDRAFT_23150).